Pathway: Lipoic acid metabolism - Sulfitobacter sp. JL08
KEGG pathway suli00785
Organism: Sulfitobacter sp. JL08 (Prokaryotes > Bacteria > Alphaproteobacteria > Sulfitobacter)
The steps and any description are KEGG's general ones. This genome's genes are matched to them by orthology.
Class: Metabolism > Metabolism of cofactors and vitamins

## Pyruvate oxidation, pyruvate => acetyl-CoA (module M00307, complete in this genome)
(1) Pyruvate + Thiamin diphosphate => 2-(alpha-Hydroxyethyl)thiamine diphosphate. Pyruvate + Thiamin diphosphate <=> 2-(alpha-Hydroxyethyl)thiamine diphosphate + CO2 (R00014, EC 1.2.4.1). Catalysed by pyruvate dehydrogenase E1 component subunit alpha: pdhA (C1J05_08795); pyruvate dehydrogenase E1 component subunit beta: C1J05_08790.
(2) 2-(alpha-Hydroxyethyl)thiamine diphosphate + Enzyme N6-(lipoyl)lysine <=> [Dihydrolipoyllysine-residue acetyltransferase] S-acetyldihydrolipoyllysine + Thiamin diphosphate (R03270, EC 1.2.4.1). Catalysed by pyruvate dehydrogenase E1 component subunit alpha: pdhA; pyruvate dehydrogenase E1 component subunit beta: C1J05_08790.
(3) [Dihydrolipoyllysine-residue acetyltransferase] S-acetyldihydrolipoyllysine => Acetyl-CoA + Enzyme N6-(dihydrolipoyl)lysine. Acetyl-CoA + Enzyme N6-(dihydrolipoyl)lysine <=> CoA + [Dihydrolipoyllysine-residue acetyltransferase] S-acetyldihydrolipoyllysine (R02569, EC 2.3.1.12). Catalysed by pyruvate dehydrogenase E2 component (dihydrolipoyllysine-residue acetyltransferase): C1J05_08785, C1J05_05885.
Alternative to steps 1-3: Pyruvate => Acetyl-CoA. Pyruvate + CoA + NAD+ <=> Acetyl-CoA + CO2 + NADH + H+ (R00209, EC 1.2.1.104). Catalysed by pyruvate dehydrogenase E1 component subunit alpha: pdhA; pyruvate dehydrogenase E1 component subunit beta: C1J05_08790; dihydrolipoyl dehydrogenase: lpdA (C1J05_08865), lpdA (C1J05_18155), C1J05_02835; pyruvate dehydrogenase E2 component (dihydrolipoyllysine-residue acetyltransferase): C1J05_08785, C1J05_05885.
(4) Enzyme N6-(dihydrolipoyl)lysine <=> Enzyme N6-(lipoyl)lysine. Enzyme N6-(dihydrolipoyl)lysine + NAD+ <=> Enzyme N6-(lipoyl)lysine + NADH + H+ (R07618, EC 1.8.1.4). Catalysed by dihydrolipoyl dehydrogenase: lpdA, C1J05_02835.

## Lipoic acid biosynthesis, plants and bacteria, octanoyl-ACP => dihydrolipoyl-E2/H (module M00881, complete in this genome)
(1) Octanoyl-[acp] => [Lipoyl-carrier protein E2]-N6-octanoyl-L-lysine. Octanoyl-[acp] + Lipoyl-carrier protein E2 <=> [Lipoyl-carrier protein E2]-N6-octanoyl-L-lysine + Acyl-carrier protein (R12427, EC 2.3.1.181). Catalysed by lipoyl(octanoyl) transferase: C1J05_05800.
(2) [Lipoyl-carrier protein E2]-N6-octanoyl-L-lysine => Enzyme N6-(dihydrolipoyl)lysine. [Lipoyl-carrier protein E2]-N6-octanoyl-L-lysine + [Fe-S] cluster scaffold protein carrying a [4Fe-4S]2+ cluster + 2 S-Adenosyl-L-methionine + 2 Reduced [2Fe-2S] ferredoxin + 8 H+ <=> Enzyme N6-(dihydrolipoyl)lysine + [Fe-S] cluster scaffold protein + 2 Hydrogen sulfide + 4 Fe2+ + 2 L-Methionine + 2 5'-Deoxyadenosine + 2 Oxidized [2Fe-2S] ferredoxin (R12423, EC 2.8.1.8). Catalysed by lipoyl synthase: lipA (C1J05_09640).
(3) From the substrate of step 1: Octanoyl-[acp] => [Glycine cleavage system H]-N6-octanoyl-L-lysine. Octanoyl-[acp] + Glycine cleavage system H <=> [Glycine cleavage system H]-N6-octanoyl-L-lysine + Acyl-carrier protein (R12428, EC 2.3.1.181). Catalysed by lipoyl(octanoyl) transferase: C1J05_05800.
(4) [Glycine cleavage system H]-N6-octanoyl-L-lysine => Dihydrolipoylprotein. [Glycine cleavage system H]-N6-octanoyl-L-lysine + [Fe-S] cluster scaffold protein carrying a [4Fe-4S]2+ cluster + 2 S-Adenosyl-L-methionine + 2 Reduced [2Fe-2S] ferredoxin + 8 H+ <=> Dihydrolipoylprotein + [Fe-S] cluster scaffold protein + 2 Hydrogen sulfide + 4 Fe2+ + 2 L-Methionine + 2 5'-Deoxyadenosine + 2 Oxidized [2Fe-2S] ferredoxin (R12424, EC 2.8.1.8). Catalysed by lipoyl synthase: lipA.

## Glycine cleavage system (module M00621, complete in this genome)
(1) Glycine + Lipoylprotein <=> [Protein]-S8-aminomethyldihydrolipoyllysine + CO2 (R03425, EC 1.4.4.2). Catalysed by glycine cleavage system P protein (glycine dehydrogenase): C1J05_17595.
(2) [Protein]-S8-aminomethyldihydrolipoyllysine + Tetrahydrofolate <=> Dihydrolipoylprotein + 5,10-Methylenetetrahydrofolate + Ammonia (R04125, EC 2.1.2.10). Catalysed by glycine cleavage system T protein (aminomethyltransferase): gcvT (C1J05_17605), C1J05_19570.
(3) Dihydrolipoylprotein <=> Lipoylprotein. Dihydrolipoylprotein + NAD+ <=> Lipoylprotein + NADH + H+ (R03815, EC 1.8.1.4). Catalysed by dihydrolipoyl dehydrogenase: lpdA, C1J05_02835.
(4) From the substrate of step 2: Glycine + Tetrahydrofolate => Ammonia + 5,10-Methylenetetrahydrofolate. Glycine + Tetrahydrofolate + NAD+ <=> 5,10-Methylenetetrahydrofolate + Ammonia + CO2 + NADH + H+ (R01221, EC 1.4.1.27). Catalysed by glycine cleavage system P protein (glycine dehydrogenase): C1J05_17595; dihydrolipoyl dehydrogenase: lpdA, C1J05_02835; glycine cleavage system T protein (aminomethyltransferase): gcvT, C1J05_19570; glycine cleavage system H protein: gcvH (C1J05_17600).

## Further reactions
2-Oxoglutarate + Thiamin diphosphate => 3-Carboxy-1-hydroxypropyl-ThPP. 2-Oxoglutarate + Thiamin diphosphate <=> 3-Carboxy-1-hydroxypropyl-ThPP + CO2 (R00621, EC 1.2.4.2). Catalysed by 2-oxoglutarate dehydrogenase E1 component: sucA (C1J05_18140).
3-Carboxy-1-hydroxypropyl-ThPP + Enzyme N6-(lipoyl)lysine <=> [Dihydrolipoyllysine-residue succinyltransferase] S-succinyldihydrolipoyllysine + Thiamin diphosphate (R03316, EC 1.2.4.2). Catalysed by 2-oxoglutarate dehydrogenase E1 component: sucA.
Links Thiamin diphosphate + 3-Methyl-2-oxobutanoic acid and 2-Methyl-1-hydroxypropyl-ThPP. 3-Methyl-2-oxobutanoic acid + Thiamin diphosphate <=> 2-Methyl-1-hydroxypropyl-ThPP + CO2 (R07599, EC 1.2.4.4). Catalysed by 2-oxoisovalerate dehydrogenase E1 component: pdhA (C1J05_05890), C1J05_10170.
Links 2-Methyl-1-hydroxypropyl-ThPP + Enzyme N6-(lipoyl)lysine and Thiamin diphosphate + [Dihydrolipoyllysine-residue (2-methylpropanoyl)transferase] S-(2-methylpropanoyl)dihydrolipoyllysine. 2-Methyl-1-hydroxypropyl-ThPP + Enzyme N6-(lipoyl)lysine <=> [Dihydrolipoyllysine-residue (2-methylpropanoyl)transferase] S-(2-methylpropanoyl)dihydrolipoyllysine + Thiamin diphosphate (R07600, EC 1.2.4.4). Catalysed by 2-oxoisovalerate dehydrogenase E1 component: pdhA, C1J05_10170.
Links Thiamin diphosphate + 4-Methyl-2-oxopentanoate and 3-Methyl-1-hydroxybutyl-ThPP. 4-Methyl-2-oxopentanoate + Thiamin diphosphate <=> 3-Methyl-1-hydroxybutyl-ThPP + CO2 (R07601, EC 1.2.4.4). Catalysed by 2-oxoisovalerate dehydrogenase E1 component: pdhA, C1J05_10170.
Links 3-Methyl-1-hydroxybutyl-ThPP + Enzyme N6-(lipoyl)lysine and Thiamin diphosphate + [Dihydrolipoyllysine-residue (2-methylpropanoyl)transferase] S-(3-methylbutanoyl)dihydrolipoyllysine. 3-Methyl-1-hydroxybutyl-ThPP + Enzyme N6-(lipoyl)lysine <=> [Dihydrolipoyllysine-residue (2-methylpropanoyl)transferase] S-(3-methylbutanoyl)dihydrolipoyllysine + Thiamin diphosphate (R07602, EC 1.2.4.4). Catalysed by 2-oxoisovalerate dehydrogenase E1 component: pdhA, C1J05_10170.
Links Thiamin diphosphate + (S)-3-Methyl-2-oxopentanoic acid and 2-Methyl-1-hydroxybutyl-ThPP. (S)-3-Methyl-2-oxopentanoic acid + Thiamin diphosphate <=> 2-Methyl-1-hydroxybutyl-ThPP + CO2 (R07603, EC 1.2.4.4). Catalysed by 2-oxoisovalerate dehydrogenase E1 component: pdhA, C1J05_10170.
Links 2-Methyl-1-hydroxybutyl-ThPP + Enzyme N6-(lipoyl)lysine and Thiamin diphosphate + [Dihydrolipoyllysine-residue (2-methylpropanoyl)transferase] S-(2-methylbutanoyl)dihydrolipoyllysine. 2-Methyl-1-hydroxybutyl-ThPP + Enzyme N6-(lipoyl)lysine <=> [Dihydrolipoyllysine-residue (2-methylpropanoyl)transferase] S-(2-methylbutanoyl)dihydrolipoyllysine + Thiamin diphosphate (R07604, EC 1.2.4.4). Catalysed by 2-oxoisovalerate dehydrogenase E1 component: pdhA, C1J05_10170.
[Dihydrolipoyllysine-residue succinyltransferase] S-glutaryldihydrolipoyllysine => Enzyme N6-(dihydrolipoyl)lysine + Glutaryl-CoA. Glutaryl-CoA + Enzyme N6-(dihydrolipoyl)lysine <=> CoA + [Dihydrolipoyllysine-residue succinyltransferase] S-glutaryldihydrolipoyllysine (R02571, EC 2.3.1.61). Catalysed by 2-oxoglutarate dehydrogenase E2 component (dihydrolipoamide succinyltransferase): C1J05_18145.
[Dihydrolipoyllysine-residue succinyltransferase] S-succinyldihydrolipoyllysine => Succinyl-CoA + Enzyme N6-(dihydrolipoyl)lysine. Succinyl-CoA + Enzyme N6-(dihydrolipoyl)lysine <=> CoA + [Dihydrolipoyllysine-residue succinyltransferase] S-succinyldihydrolipoyllysine (R02570, EC 2.3.1.61). Catalysed by 2-oxoglutarate dehydrogenase E2 component (dihydrolipoamide succinyltransferase): C1J05_18145.

## Compounds on the reference map, across all species
CO2; Ammonia; Pyruvate; Acetyl-CoA; 2-Oxoglutarate; Glycine; Thiamin diphosphate; Succinyl-CoA; Tetrahydrofolate; 3-Methyl-2-oxobutanoic acid; 5,10-Methylenetetrahydrofolate; 4-Methyl-2-oxopentanoate; 2-Oxoadipate; Glutaryl-CoA; 2-Methylpropanoyl-CoA; (S)-3-Methyl-2-oxopentanoic acid; [Protein]-S8-aminomethyldihydrolipoyllysine; Octanoyl-CoA; Lipoylprotein; Dihydrolipoate; 3-Methylbutanoyl-CoA; Dihydrolipoylprotein; 2-(alpha-Hydroxyethyl)thiamine diphosphate; 3-Carboxy-1-hydroxypropyl-ThPP; Octanoyl-[acp]; [Dihydrolipoyllysine-residue succinyltransferase] S-glutaryldihydrolipoyllysine; Octanoic acid; Enzyme N6-(lipoyl)lysine; Enzyme N6-(dihydrolipoyl)lysine; 3-Methyl-1-hydroxybutyl-ThPP; [Dihydrolipoyllysine-residue (2-methylpropanoyl)transferase] S-(3-methylbutanoyl)dihydrolipoyllysine; 2-Methyl-1-hydroxypropyl-ThPP; [Dihydrolipoyllysine-residue (2-methylpropanoyl)transferase] S-(2-methylpropanoyl)dihydrolipoyllysine; 2-Methyl-1-hydroxybutyl-ThPP; [Dihydrolipoyllysine-residue (2-methylpropanoyl)transferase] S-(2-methylbutanoyl)dihydrolipoyllysine; (S)-2-Methylbutanoyl-CoA; Lipoyl-AMP; (R)-Lipoate; [Dihydrolipoyllysine-residue succinyltransferase] S-succinyldihydrolipoyllysine; [Dihydrolipoyllysine-residue acetyltransferase] S-acetyldihydrolipoyllysine; [Glycine cleavage system H]-N6-octanoyl-L-lysine; [Lipoyl-carrier protein E2]-N6-octanoyl-L-lysine; Dihydrolipoyl-AMP; 4-Carboxy-1-hydroxybutyryl-ThPP

## Modules complete in this genome
Glycine cleavage system (M00621)
Pyruvate oxidation, pyruvate => acetyl-CoA (M00307)
Lipoic acid biosynthesis, plants and bacteria, octanoyl-ACP => dihydrolipoyl-E2/H (M00881)

## Related pathways
Citrate cycle (TCA cycle); Fatty acid biosynthesis; Glycine, serine and threonine metabolism; Valine, leucine and isoleucine degradation; Lysine degradation; Pyruvate metabolism
